Streptomycin biosynthesis in Lactiplantibacillus plantarum
Subsystem of Lactobacillus plantarum strain Lp820 (Tjmoutinho/Lactobacillus), a genome-scale metabolic model of Lactiplantibacillus plantarum. It holds 3 reactions and 4 genes.
The model file names no subsystems; reactions are grouped by the subsystem or pathway that their identifiers have in BiGG, VMH, KEGG or MetaCyc, so a group may be only a fragment of its pathway.

reaction | equation | compartment | EC | gene rule | PMID
1D-myo-Inositol 3-phosphate phosphohydrolase | H2O + Inositol 3-phosphate => Phosphate + L-Inositol | cytosol | 3.1.3.25 | 1590_._585_._peg_._1130 | -
ATP:streptomycin 6-phosphotransferase | ATP + Streptomycin <=> ADP + Streptomycin 6-phosphate | cytosol | 2.7.1.72 | 1590_._585_._peg_._2641 or 1590_._585_._peg_._2867 | -
ATP:D-glucose 6-phosphotransferase | ATP + D-Glucose <=> ADP + H+ + D-glucose-6-phosphate | cytosol | 2.7.1.1, 2.7.1.2 | 1590_._585_._peg_._3126 | -

Genes: 1590_._585_._peg_._1130, 1590_._585_._peg_._2641, 1590_._585_._peg_._2867, 1590_._585_._peg_._3126